MegaModel for ASV00257;seqs=100570;samples=517 from 1 members (ModelSEED/MicrobiomeNotebooks): genome-scale metabolic model of an organism or community that the file does not name
File ASV00257;seqs=100570;samples=517.xml in the GitHub repository ModelSEED/MicrobiomeNotebooks.

The model has 953 reactions, 934 metabolites and 429 genes. Metabolites by compartment: cytosol 736, extracellular space 99, periplasm 99.
The model file names no subsystems; reactions are grouped by the subsystem or pathway that their identifiers have in BiGG, VMH, KEGG or MetaCyc, so a group may be only a fragment of its pathway.

Subsystems (reactions, genes):
- Transport, periplasmatic: 115, 0
- Exchange/demand reaction: 110, 99
- Fatty acid synthesis: 76, 9
- Glycerophospholipid metabolism: 73, 7
- Cofactor and Prosthetic Group Biosynthesis: 59, 49
- Cell Envelope Biosynthesis: 46, 24
- Transport, Outer Membrane Porin: 36, 0
- Nucleotide Salvage Pathway: 32, 17
- Lipopolysaccharide Biosynthesis / Recycling: 26, 5
- Transport, Inner Membrane: 26, 0
- Alternate Carbon Metabolism: 24, 21
- Purine and Pyrimidine Biosynthesis: 20, 23
- Glycolysis / Gluconeogenesis: 18, 19
- Peptide metabolism: 15, 3
- Nucleotide interconversion: 12, 8
- Pyrimidine synthesis: 12, 2
- Folate Metabolism: 11, 8
- Tyrosine, Tryptophan, and Phenylalanine Metabolism: 10, 9
- Arginine and proline metabolism: 9, 9
- Threonine and Lysine Metabolism: 9, 9
- Pentose phosphate pathway: 9, 9
- Reactions with no subsystem: 8, 8
- Transport, Outer Membrane: 7, 0
- Pyruvate metabolism: 7, 6
- Valine, leucine, and isoleucine metabolism: 7, 4
- Alanine and Aspartate Metabolism: 7, 9
- Drug metabolism: 7, 3
- Oxidative Phosphorylation: 7, 4
- Inorganic Ion Transport and Metabolism: 7, 0
- Citric Acid Cycle: 7, 5
- Ubiquinone and other terpenoid-quinone biosynthesis: 6, 6
- Lipopolysaccharide biosynthesis: 5, 2
- Methionine Metabolism: 5, 5
- Glycine and Serine Metabolism: 5, 6
- Glutamate metabolism: 5, 4
- Methionine and cysteine metabolism: 4, 5
- Starch and sucrose metabolism: 4, 2
- Terpenoid backbone biosynthesis: 4, 2
- Histidine metabolism: 4, 4
- NAD Metabolism: 4, 4
- Lysine metabolism: 3, 5
- Membrane Lipid Metabolism: 3, 3
- Nucleotide Metabolism: 3, 3
- Respiration: 3, 0
- Cofactor biosynthesis: Thiamine (B1): 3, 3
- Bile acid metabolism: 3, 0
- Methylglyoxal Metabolism: 3, 3
- Cell wall biosynthesis: 3, 2
- COA SYNTHESIS: 3, 3
- TETRAHYDROBIOPTERIN METABOLISM: 3, 2
- Tyrosine metabolism: 2, 2
- Purine catabolism: 2, 3
- Propanoate metabolism: 2, 5
- Fatty Acid Degradation: 2, 4
- Cysteine Metabolism: 2, 4
- Glycine, serine, alanine, and threonine metabolism: 2, 2
- Biotin metabolism: 2, 1
- Butanoate metabolism: 2, 3
- Pyrimidine catabolism: 2, 3
- Folate biosynthesis: 2, 2
- Purine synthesis: 2, 2
- Transport, extracellular: 2, 3
- Anaplerotic Reactions: 2, 2
- Valine, leucine and isoleucine degradation: 2, 0
- Peptidoglycan Metabolism: 2, 2
- Vitamin B6 metabolism: 2, 2
- Transport: 2, 0
- Pentose and glucuronate interconversions: 2, 2
- ROS Detoxification: 2, 2
- Aminobenzoate degradation: 1, 1
- Lipids: 1, 1
- Phenylalanine, tyrosine and tryptophan biosynthesis: 1, 1
- Methane metabolism: 1, 1
- Porphyrin and chlorophyll metabolism: 1, 2
- Purine metabolism: 1, 1
- Lysine biosynthesis: 1, 1
- Fatty acid activation: 1, 3
- Fructose and mannose metabolism: 1, 1
- Galactose metabolism: 1, 0
- Glycine, serine and threonine metabolism: 1, 1
- One carbon pool by folate: 1, 2
- Alternate Carbon and Nitrogen source, Dipeptide Metabolism: 1, 3
- Glutathione metabolism: 1, 0
- Riboflavin metabolism: 1, 1
- Nitrogen metabolism: 1, 0
- Phenylalanine metabolism: 1, 2
- Nucleotides and nucleic acids: 1, 1
- Amino Acid Metabolism: 1, 0
- Central Metabolism: 1, 1
- CoA Biosynthesis: 1, 1
- Nucleotides: 1, 2
- Cofactor and Prosthetic Group Metabolism: 1, 3
- Sulfur metabolism: 1, 1
- Aminosugars metabolism: 1, 2
- Aminosugar metabolism: 1, 1
- Pyrimidine metabolism: 1, 2

Biomass reaction biomass374: 0.0030965 10-Formyltetrahydrofolate + 0.0030965 2-Demethylmenaquinone 8 + 0.0030965 5-Methyltetrahydrofolate + 0.0030965 acyl carrier protein + 0.025011 Peptidoglycan polymer (n subunits) + 0.0030965 Adenosylcobalamin + 0.42793 L-alanine + 0.0030965 S-Adenosyl-L-methionine + 0.2467 L-arginine + 0.20083 L-asparagine + 0.20083 L-aspartate + 40.1102 ATP + 0.0030965 calcium(2+) + 0.0030965 Chloride + 0.010648 cardiolipin (tetraoctadecanoyl, n-C18:0) + 0.010648 cardiolipin (14-methyl-hexadecanoyl, anteiso-C17) + 0.010648 cardiolipin (15-methyl-hexadecanoyl, iso-C17) + 0.0030965 Coenzyme A + 0.0030965 Co2+ + 0.025011 core oligosaccharide lipid A + 0.084104 CTP + 0.0030965 Cu2+ + 0.076146 L-cysteine + 0.014978 dATP + 0.017062 dCTP + 0.017062 dGTP + DNA replication + 0.02504 dTDP-L-rhamnose + 0.014978 dTTP + 0.0030965 Flavin adenine dinucleotide oxidized + 0.0030965 Fe2+ + 0.0030965 Fe3+ + 0.21909 L-glutamine + 0.21909 L-glutamate + 0.50987 Glycine + 0.0030965 Reduced glutathione + 0.13541 GTP + 35.5403 Water + 0.079264 L-histidine + 0.2418 L-isoleucine + 0.0030965 potassium + 0.02504 KDO(2)-lipid IV(A) with laurate + 0.37539 L-leucine + 0.28544 L-lysine + 0.1278 L-methionine + 0.0030965 magnesium + 0.0030965 Mn2+ + 0.0030965 Menaquinone 8 + 0.0030965 Nicotinamide adenine dinucleotide + 0.0030965 Nicotinamide adenine dinucleotide phosphate + 0.010648 phosphatidylethanolamine (dioctadecanoyl, n-C18:0) + 0.010648 Phosphatidylethanolamine (14-methyl-hexadecanoyl, anteiso-C17) + 0.010648 Phosphatidylethanolamine (15-methyl-hexadecanoyl, iso-C17) + 0.010648 Phosphatidylglycerol (dioctadecanoyl, n-C18:0) + 0.010648 Phosphatidylglycerol (14-methyl-hexadecanoyl, anteiso-C17) + 0.010648 Phosphatidylglycerol (15-methyl-hexadecanoyl, iso-C17) + 0.15452 L-phenylalanine + 0.0030965 Protoheme + 0.18435 L-proline + Protein biosynthesis + 0.0030965 Putrescine + 0.0030965 Pyridoxal 5-phosphate + 0.0030965 Ubiquinone-8 + 0.0030965 Riboflavin + RNA transcription + 0.17946 L-serine + 0.0030965 Siroheme + 0.0030965 sulfate + 0.0030965 Spermidine + 0.0030965 5,6,7,8-Tetrahydrofolate + 0.0030965 Thiamine diphosphate + 0.21107 L-threonine + 0.047202 L-tryptophan + 0.12068 L-tyrosine + 0.025011 Undecaprenyl diphosphate + 0.090832 UTP + 0.35223 L-valine + 0.0030965 Zinc => 0.025011 Peptidoglycan polymer (n-1 subunits) + 40 ADP + 0.0030965 apoprotein + Produced biomass + 0.0030965 Cobinamide + 0.0030965 5,6-Dimethylbenzimidazole + 40 proton + 39.9969 hydrogenphosphate + 0.4846 Diphosphate